# Biosynthesis of nucleotide sugars - Companilactobacillus farciminis
KEGG pathway lfm01250
Organism: Companilactobacillus farciminis (Prokaryotes > Bacteria > Bacilli > Companilactobacillus)
The steps and any description are KEGG's general ones. This genome's genes are matched to them by orthology.
Class: Pathway map

## UDP-MurNAc biosynthesis, Fru-6P => UDP-MurNAc (module M00995, complete in this genome)
1. D-Fructose 6-phosphate => D-Glucosamine 6-phosphate. L-Glutamine + D-Fructose 6-phosphate <=> L-Glutamate + D-Glucosamine 6-phosphate (R00768, EC 2.6.1.16). Catalysed by glutamine---fructose-6-phosphate transaminase (isomerizing): LF20184_09040.
2. D-Glucosamine 6-phosphate => alpha-D-Glucosamine 1-phosphate. alpha-D-Glucosamine 1-phosphate <=> D-Glucosamine 6-phosphate (R02060, EC 5.4.2.10). Catalysed by phosphoglucosamine mutase: LF20184_09045.
3. alpha-D-Glucosamine 1-phosphate => N-Acetyl-alpha-D-glucosamine 1-phosphate. Acetyl-CoA + alpha-D-Glucosamine 1-phosphate <=> CoA + N-Acetyl-alpha-D-glucosamine 1-phosphate (R05332, EC 2.3.1.157). Catalysed by bifunctional UDP-N-acetylglucosamine pyrophosphorylase / glucosamine-1-phosphate N-acetyltransferase: LF20184_10545.
4. N-Acetyl-alpha-D-glucosamine 1-phosphate => UDP-N-acetyl-alpha-D-glucosamine. UTP + N-Acetyl-alpha-D-glucosamine 1-phosphate <=> Diphosphate + UDP-N-acetyl-alpha-D-glucosamine (R00416, EC 2.7.7.23). Catalysed by bifunctional UDP-N-acetylglucosamine pyrophosphorylase / glucosamine-1-phosphate N-acetyltransferase: LF20184_10545.
5. UDP-N-acetyl-alpha-D-glucosamine => UDP-N-acetyl-3-(1-carboxyvinyl)-D-glucosamine. Phosphoenolpyruvate + UDP-N-acetyl-alpha-D-glucosamine <=> UDP-N-acetyl-3-(1-carboxyvinyl)-D-glucosamine + Orthophosphate (R00660, EC 2.5.1.7). Catalysed by UDP-N-acetylglucosamine 1-carboxyvinyltransferase: LF20184_08035, LF20184_10500.
6. UDP-N-acetyl-3-(1-carboxyvinyl)-D-glucosamine => UDP-N-acetylmuramate. UDP-N-acetylmuramate + NAD+ <=> UDP-N-acetyl-3-(1-carboxyvinyl)-D-glucosamine + NADH + H+ (R03191, EC 1.3.1.98). Catalysed by UDP-N-acetylmuramate dehydrogenase: LF20184_09065. Alternatively: UDP-N-acetylmuramate + NADP+ <=> UDP-N-acetyl-3-(1-carboxyvinyl)-D-glucosamine + NADPH + H+ (R03192, EC 1.3.1.98). Catalysed by UDP-N-acetylmuramate dehydrogenase: LF20184_09065.

## UDP-Glc biosynthesis, Glc => UDP-Glc (module M00549, complete in this genome)
1. alpha-D-Glucose => alpha-D-Glucose 6-phosphate. ATP + alpha-D-Glucose <=> ADP + alpha-D-Glucose 6-phosphate (R01786, EC 2.7.1.2). Catalysed by glucokinase: LF20184_05195.
2. alpha-D-Glucose 6-phosphate => D-Glucose 1-phosphate. D-Glucose 1-phosphate <=> alpha-D-Glucose 6-phosphate (R00959, EC 5.4.2.2). Catalysed by phosphoglucomutase: LF20184_03805.
3. D-Glucose 1-phosphate => UDP-glucose. UTP + D-Glucose 1-phosphate <=> Diphosphate + UDP-glucose (R00289, EC 2.7.7.9). Catalysed by UTP--glucose-1-phosphate uridylyltransferase: LF20184_03130.

## UDP-Gal biosynthesis, Gal => UDP-Gal (module M00554, complete in this genome)
1. alpha-D-Galactose => alpha-D-Galactose 1-phosphate. ATP + alpha-D-Galactose <=> ADP + alpha-D-Galactose 1-phosphate (R01092, EC 2.7.1.6). Catalysed by galactokinase: LF20184_03195.
2. alpha-D-Galactose 1-phosphate => UDP-alpha-D-galactose. UDP-glucose + alpha-D-Galactose 1-phosphate <=> D-Glucose 1-phosphate + UDP-alpha-D-galactose (R00955, EC 2.7.7.12). Catalysed by UDPglucose--hexose-1-phosphate uridylyltransferase: LF20184_03190.

## Further reactions
- D-Fructose 6-phosphate <=> D-Mannose 6-phosphate. D-Mannose 6-phosphate <=> D-Fructose 6-phosphate (R00772, EC 5.3.1.8). Catalysed by mannose-6-phosphate isomerase: LF20184_09550.
- UDP-N-acetyl-alpha-D-glucosamine <=> UDP-N-acetyl-D-mannosamine (R00420, EC 5.1.3.14). Catalysed by UDP-N-acetylglucosamine 2-epimerase (non-hydrolysing): LF20184_03105.
- UDP-glucose <=> UDP-alpha-D-galactose (R00291, EC 5.1.3.2). Catalysed by UDP-glucose 4-epimerase: LF20184_05720.
- alpha-D-Glucose 6-phosphate <=> D-Fructose 6-phosphate (R13199, EC 5.3.1.9). Catalysed by glucose-6-phosphate isomerase: pgi (LF20184_08710).
- D-Fructose => D-Fructose 6-phosphate. ATP + D-Fructose <=> ADP + D-Fructose 6-phosphate (R00760, EC 2.7.1.4). Catalysed by fructokinase: LF20184_12235.

## Modules complete in this genome
- UDP-Glc biosynthesis, Glc => UDP-Glc (M00549)
- UDP-Gal biosynthesis, Gal => UDP-Gal (M00554)
- UDP-GlcNAc biosynthesis, prokaryotes, Fru-6P => UDP-GlcNAc (M00909)
- UDP-MurNAc biosynthesis, Fru-6P => UDP-MurNAc (M00995)
